Brachypodium_distachyon_SEED_model (dengxiao01/model_contorl): Cysteine and methionine metabolism
Organism: Brachypodium distachyon
25 reactions and 28 genes.
The model file names no subsystems; reactions are grouped by the subsystem or pathway that their identifiers have in BiGG, VMH, KEGG or MetaCyc, so a group may be only a fragment of its pathway.

- H2O + ATP + L-Methionine -> Phosphate + PPi + S-Adenosyl-L-methionine + H+ in the nucleus_0. ATP L methionine S adenosyltransferase n0 (EC 2.5.1.6), encoded by Bradi2g12150.2 or Bradi2g11250.1.
- Acetyl-CoA + L-Serine -> CoA + O-Acetyl-L-serine in the cytosol_0. acetyl CoA L serine O acetyltransferase (EC 2.3.1.30), encoded by Bradi1g76140.3 or Bradi2g18820.1 or Bradi2g48430.1.
- H2S + O-Acetyl-L-serine <-> Acetate + L-Cysteine in the cytosol_0. O3 acetyl L serine hydrogen sulfide 2 amino 2 carboxyethyltransferase (EC 2.5.1.47, 2.5.1.65), encoded by Bradi5g00610.1 or Bradi5g09970.1 or Bradi2g03800.1.
- L-Cysteine + O-Acetyl-L-homoserine <-> Acetate + H+ + Cystathionine in the cytosol_0. O-Acetyl-L-homoserine succinate-lyase (adding cysteine) (EC 2.5.1.48), encoded by unknown gene.
- Acetyl-CoA + L-Serine -> CoA + O-Acetyl-L-serine in the stroma_0. acetyl CoA L serine O acetyltransferase d0 (EC 2.3.1.30), encoded by Bradi1g76140.3 or Bradi2g18820.1 or Bradi2g48430.1.
- H2S + O-Acetyl-L-serine <-> Acetate + L-Cysteine in the stroma_0. O3 acetyl L serine hydrogen sulfide 2 amino 2 carboxyethyltransferase d0 (EC 2.5.1.47, 2.5.1.65), encoded by Bradi5g00610.1 or Bradi5g09970.1 or Bradi2g03800.1.
- Acetyl-CoA + L-Serine -> CoA + O-Acetyl-L-serine in the mitochondria_0. acetyl CoA L serine O acetyltransferase m0 (EC 2.3.1.30), encoded by Bradi1g76140.3 or Bradi2g18820.1 or Bradi2g48430.1.
- H2S + O-Acetyl-L-serine <-> Acetate + L-Cysteine in the mitochondria_0. O3 acetyl L serine hydrogen sulfide 2 amino 2 carboxyethyltransferase m0 (EC 2.5.1.47, 2.5.1.65), encoded by Bradi5g00610.1 or Bradi5g09970.1 or Bradi2g03800.1.
- Homocysteine + 5-Methyltetrahydrofolate <-> L-Methionine + Tetrahydrofolate in the peroxisome_0. 5-Methyltetrahydrofolate:L-homocysteine S-methyltransferase (EC 2.1.1.13), encoded by Bradi4g01200.2 or Bradi3g07760.1 or Bradi1g13290.4.
- O2 + 1,2-dihydroxy-3-keto-5-methylthiopentene -> Formate + 2 H+ + 4-methylthio 2-oxobutyrate in the cytosol_0. 1 2 dihydroxy 5 methylthiopent 1 en 3 one oxygen oxidoreductase formate forming (EC 1.13.11.54), encoded by Bradi1g24547.1 or Bradi3g26930.1 or Bradi1g74360.1.
- methylthioribulose-1-phosphate -> H2O + 2,3-diketo5-methylthio-1-phosphopentane in the stroma_0. S-Methyl-5-thio-D-ribulose-1-phosphate hydro-lyase (EC 4.2.1.109), encoded by Bradi3g57750.4.
- 2-Hydroxy-3-keto-5-methylthiopentenyl-1-phosphate -> 2,3-diketo5-methylthio-1-phosphopentane in the stroma_0. 2 3 diketo 5 methylthiopentyl 1 phosphate keto enol isomerase d0 (EC 3.1.3.77, 5.3.2.5), encoded by Bradi3g57750.4.
- H2O + 2-Hydroxy-3-keto-5-methylthiopentenyl-1-phosphate <-> Phosphate + 1,2-dihydroxy-3-keto-5-methylthiopentene in the stroma_0. 2 hydroxy 5 methylthio 3 oxopent 1 enyl phosphate phosphohydrolase d0 (EC 3.1.3.77, 3.1.3.87), encoded by Bradi3g57750.4.
- H2O + (2R)-2-azaniumyl-4-{[(2R)-2-azaniumyl-2-carboxylatoethyl]sulfanyl}butanoate -> NH3 + Pyruvate + Homocysteine in the stroma_0. L cystathionine L homocysteine lyase deaminating pyruvate forming d0 (EC 4.4.1.8), encoded by Bradi1g47910.1.
- Homocysteine + 5-Methyltetrahydrofolate <-> L-Methionine + Tetrahydrofolate in the stroma_0. 5-Methyltetrahydrofolate:L-homocysteine S-methyltransferase (EC 2.1.1.13), encoded by Bradi4g01200.2 or Bradi3g07760.1 or Bradi1g13290.4.
- H2O + ATP + L-Methionine -> Phosphate + PPi + S-Adenosyl-L-methionine + H+ in the cytosol_0. ATP L methionine S adenosyltransferase (EC 2.5.1.6), encoded by Bradi2g12150.2 or Bradi2g11250.1.
- S-Adenosyl-L-methionine <-> H+ + 5-Methylthioadenosine + 1-Aminocyclopropane-1-carboxylate in the cytosol_0. S adenosyl L methionine methylthioadenosine lyase 1 aminocyclopropane 1 carboxylate forming (EC 4.4.1.14), encoded by Bradi5g19100.1 or Bradi2g05790.1 or Bradi1g10030.1.
- H2O + 5-Methylthioadenosine <-> Adenine + 5-Methylthio-D-ribose in the cytosol_0. Methylthioadenosine methylthioribohydrolase (EC 3.2.2.16, 3.2.2.9), encoded by Bradi1g51720.1.
- ATP + 5-Methylthio-D-ribose -> ADP + H+ + methylthioribose-1-phosphate in the cytosol_0. ATP:S5-methyl-5-thio-D-ribose 1-phosphotransferase (EC 2.7.1.100), encoded by Bradi5g25610.1.
- methylthioribose-1-phosphate <-> methylthioribulose-1-phosphate in the cytosol_0. 5-Methylthio-5-deoxy-D-ribose-1-phosphate ketol-isomerase (EC 5.3.1.23), encoded by Bradi4g22150.1.
- methylthioribulose-1-phosphate -> H2O + 2,3-diketo5-methylthio-1-phosphopentane in the cytosol_0. S-Methyl-5-thio-D-ribulose-1-phosphate hydro-lyase (EC 4.2.1.109), encoded by Bradi3g57750.4.
- S-Adenosyl-L-methionine + Homocysteine -> S-Adenosyl-homocysteine + L-Methionine + H+ in the cytosol_0. S-Adenosyl-L-methionine:L-homocysteine S-methyltransferase (EC 2.1.1.10), encoded by Bradi2g51410.1 or Bradi1g69627.1 or Bradi4g02350.1.
- H2O + S-Adenosyl-homocysteine <-> Homocysteine + Adenosine in the cytosol_0. S-Adenosyl-L-homocysteine hydrolase (EC 3.3.1.1), encoded by Bradi4g19457.1.
- Homocysteine + 5-Methyltetrahydrofolate <-> L-Methionine + Tetrahydrofolate in the cytosol_0. 5-Methyltetrahydrofolate:L-homocysteine S-methyltransferase (EC 2.1.1.13), encoded by Bradi4g01200.2 or Bradi3g07760.1 or Bradi1g13290.4.
- H2O + L-Methionine -> NH3 + 2-Oxobutyrate + MTTL in the cytosol_0. L methionine methanethiol lyase deaminating2 oxobutanoate forming (EC 4.4.1.11), encoded by Bradi1g11490.1 or Bradi3g45427.1.

Genes: Bradi2g12150.2, Bradi2g11250.1, Bradi5g19100.1, Bradi2g05790.1, Bradi1g10030.1, Bradi4g19457.1, Bradi1g76140.3, Bradi2g18820.1, Bradi2g48430.1, Bradi2g51410.1, Bradi1g69627.1, Bradi4g02350.1, Bradi1g11490.1, Bradi3g45427.1, Bradi5g00610.1, Bradi5g09970.1, Bradi2g03800.1, Bradi4g01200.2, Bradi3g07760.1, Bradi1g13290.4, Bradi1g51720.1, Bradi5g25610.1, Bradi4g22150.1, Bradi1g24547.1, Bradi3g26930.1, Bradi1g74360.1, Bradi3g57750.4, Bradi1g47910.1